Exchange and demand reactions in Pelodictyon phaeoclathratiforme BU-1
Subsystem of KBase model GCF_000020645.1, a genome-scale metabolic model of Pelodictyon phaeoclathratiforme BU-1. It holds 65 reactions.

Boundary reactions, extracellular space, leaves the system: CO2; Gly-Gln; Vitamin B12r; Gly-Tyr; Gly-Phe; ala-L-asp-L; Gly-Cys; ala-L-glu-L; Gly-Leu; Salicin; Sorbitol; Dulcose; L-Isoleucine; D-Mannose; Hg2+; gly-glu-L; D-Mannitol; Sucrose; met-L-ala-L; Maltose; HYXN; Ala-His; Ursin; Gly-Met; L-Leucine; Cys-Gly; H2S2O3; ala-L-Thr-L; 4-Hydroxy-benzylalcohol; Ala-Gln; L-Valine; Cd2+; Cbl; L-alanylglycine; Ala-Leu; gly-pro-L; gly-asn-L; GLUM; gly-asp-L; TRHL; Pb; N-Acetyl-D-glucosamine; Vitamin B12; D-Fructose.

Boundary reactions, extracellular space, both ways: Fe2+; Co2+; Zn2+; Mg; Mn2+; Cl-; fe3; D-Glucose; NH3; Na+; Phosphate; Ca2+; K+; O2; H+; H2O; Cu2+; Sulfate.

Boundary reactions, cytosol, leaves the system: glycogen(n-1); S-Adenosyl-4-methylthio-2-oxobutanoate; Biomass.